1951976.0 (lanl/friendlyNets): D-Glutamine and D-glutamate metabolism
Organism: Lachnospiraceae bacterium UBA1683
3 reactions and 3 genes.
The model file names no subsystems; reactions are grouped by the subsystem or pathway that their identifiers have in BiGG, VMH, KEGG or MetaCyc, so a group may be only a fragment of its pathway.

1. UDP-N-acetylmuramate:L-alanine ligase (ADP-forming), EC 6.3.2.8
   UDP-MurNAc + ATP + L-Alanine => UDP-N-acetylmuramoyl-L-alanine + ADP + Phosphate + H+  (cytosol)
   Genes: MCX4269254.1

2. UDP-N-acetylmuramoyl-L-alanine:D-glutamate ligase(ADP-forming), EC 6.3.2.9
   D-Glutamate + ATP + UDP-N-acetylmuramoyl-L-alanine => ADP + Phosphate + H+ + UDP-N-acetylmuramoyl-L-alanyl-D-glutamate  (cytosol)
   Genes: MCX4267057.1

3. glutamate racemase, EC 5.1.1.3
   L-Glutamate <=> D-Glutamate  (cytosol)
   Genes: MCX4270251.1

Genes: MCX4269254.1, MCX4267057.1, MCX4270251.1